One subsystem of AGORA2 Veillonella atypica ACS 049 V Sch6, a genome-scale metabolic model of Veillonella atypica ACS 049 V Sch6, version 2.01: 10 reactions and 11 genes.

1. 2-Hydroxybutyrate:NAD+ Oxidoreductase, EC 1.1.1.27
   2-Hydroxybutyrate + Nicotinamide adenine dinucleotide <=> 2-Oxobutanoate + proton + Nicotinamide adenine dinucleotide - reduced  (cytosol)
   Genes: g.3463.peg.1034

2. 2-Oxobutanoate formate lyase, EC 2.3.1.54
   2-Oxobutanoate + Coenzyme A => Formate + Propanoyl-CoA  (cytosol)
   Genes: g.3463.peg.1722 or g.3463.peg.1601

3. Phosphate acetyltransferase, EC 2.3.1.8
   hydrogenphosphate + Propanoyl-CoA => Coenzyme A + Propanoyl phosphate  (cytosol)
   Genes: g.3463.peg.622

4. Propionate kinase, EC 2.7.2.1
   ADP + Propanoyl phosphate <=> ATP + Propionate  (cytosol)
   Genes: g.3463.peg.744

5. S 2 Methyl 3 oxopropanoyl CoA pyruvate carboxyltransferase
   (S)-methylmalonyl-CoA(5-) + Pyruvate <=> Oxaloacetate + Propanoyl-CoA  (cytosol)
   Genes: g.3463.peg.491

6. Malonyl CoA pyruvate carboxytransferase
   Malonyl-CoA + Pyruvate <=> Acetyl-CoA + Oxaloacetate  (cytosol)
   Genes: g.3463.peg.491

7. Acetoacetyl Coenzyme A:Acetate Coa-Transferase, EC 6.2.1.16
   Acetoacetate + ATP + Coenzyme A => Acetoacetyl-CoA + AMP + Diphosphate  (cytosol)
   Genes: unknown gene and g.3463.peg.1648

8. Methylmalonyl-CoA mutase, EC 5.4.99.2
   Succinyl-CoA <=> (R)-methylmalonyl-CoA(5-)  (cytosol)
   Genes: g.3463.peg.435 or g.3463.peg.366

9. methylmalonyl-CoA epimerase, EC 5.1.99.1
   (R)-methylmalonyl-CoA(5-) <=> (S)-methylmalonyl-CoA(5-)  (cytosol)
   Genes: g.3463.peg.711

10. 3-Oxopropanoate:NADP+ oxidoreductase (decarboxylating, CoA-acetylating)
   Coenzyme A + 3-oxopropanoate + Nicotinamide adenine dinucleotide phosphate <=> proton + Malonyl-CoA + Nicotinamide adenine dinucleotide phosphate - reduced  (cytosol)
   Genes: g.3463.peg.697

Subsystem: Propanoate metabolism